One subsystem of Cup4G11_base (Unsaif/metabolic_modelling_advancements), a genome-scale metabolic model of an organism or community that the file does not name: 4 reactions and 6 genes.
The model file names no subsystems; reactions are grouped by the subsystem or pathway that their identifiers have in BiGG, VMH, KEGG or MetaCyc, so a group may be only a fragment of its pathway.

reaction | equation | compartment | EC | gene rule | PMID
Glycerol-3-phosphate dehydrogenase (FAD) | FAD + Glycerol 3-phosphate → Dihydroxyacetone phosphate + FADH2 | cytosol | 1.1.99.5 | WP_043347742.1 | -
Gamma-hydroxybutyrate dehydrogenase (NADPH) | H+ + NADPH + Succinic semialdehyde ⇌ Gamma-hydroxybutyrate + NADP+ | cytosol | 1.1.1.-, 1.1.1. | WP_043354497.1 | -
Inositol 2-dehydrogenase | Myo-Inositol + NAD+ → H+ + NADH + 2-Inosose | cytosol | 1.1.1.18 | WP_043356026.1 | -
3-oxoacid CoA-transferase (Succinyl-CoA: acetoacetate) | Acetoacetate + Succinyl-CoA → Acetoacetyl-CoA + Succinate | cytosol | 2.8.3.5 | WP_043345023.1 or WP_082055096.1 or (WP_043345022.1 and WP_043345023.1) | -

Genes: WP_043347742.1, WP_043354497.1, WP_043356026.1, WP_043345023.1, WP_082055096.1, WP_043345022.1

Subsystem: Central Metabolism